One subsystem of model (C-CoMP-STC/GEM-mit1002), a genome-scale metabolic model of an organism or community that the file does not name: 17 reactions and 13 genes.
The model file names no subsystems; reactions are grouped by the subsystem or pathway that their identifiers have in BiGG, VMH, KEGG or MetaCyc, so a group may be only a fragment of its pathway.

reaction | equation | compartment | EC | gene rule | PMID
L-arginine carboxy-lyase (agmatine-forming) | L-Arginine + H+ → CO2 + Agmatine | cytosol | 4.1.1.19 | GCF_001077695.1_assembly_NZ_JXRW01000017.1_18_CDS | -
Agmatine iminohydrolase | H2O + Agmatine → NH3 + N-Carbamoylputrescine | cytosol | 3.5.3.12 | GCF_001077695.1_assembly_NZ_JXRW01000049.1_32_CDS | -
N-Carbamoylputrescine amidohydrolase | H2O + 2 H+ + N-Carbamoylputrescine → CO2 + NH3 + Putrescine | cytosol | 3.5.1.53 | GCF_001077695.1_assembly_NZ_JXRW01000049.1_33_CDS | -
carboxyspermidine:NADP+ oxidoreductase | H+ + Putrescine + L-Aspartate4-semialdehyde + NADPH → H2O + (2S)-2-amino-5-[(3-aminopropyl)amino]pentanoate + NADP | cytosol | 1.5.1.43, 1.5.1.- | - | -
carboxyspermidine carboxy-lyase (spermidine-forming) | H+ + (2S)-2-amino-5-[(3-aminopropyl)amino]pentanoate → CO2 + Spermidine | cytosol | 4.1.1.96, 4.1.1.- | GCF_001077695.1_assembly_NZ_JXRW01000069.1_3_CDS | -
succinyl-CoA:L-arginine N2-succinyltransferase | L-Arginine + Succinyl-CoA → CoA + H+ + N2-Succinyl-L-arginine | cytosol | 2.3.1.109 | GCF_001077695.1_assembly_NZ_JXRW01000050.1_24_CDS and GCF_001077695.1_assembly_NZ_JXRW01000013.1_24_CDS | -
N2-succinyl-L-arginine iminohydrolase (decarboxylating) | 2 H2O + 2 H+ + N2-Succinyl-L-arginine → CO2 + 2 NH3 + N2-Succinyl-L-ornithine | cytosol | 3.5.3.23, 2.6.1.69 | GCF_001077695.1_assembly_NZ_JXRW01000074.1_4_CDS | -
L-Proline:NADP+ 5-oxidoreductase | NADP + L-Proline ⇌ NADPH + 2 H+ + 1-Pyrroline-5-carboxylate | cytosol | 1.5.1.2 | GCF_001077695.1_assembly_NZ_JXRW01000004.1_44_CDS | -
L-Proline:NAD+ 5-oxidoreductase | NAD + L-Proline ⇌ NADH + 2 H+ + 1-Pyrroline-5-carboxylate | cytosol | 1.5.1.2 | GCF_001077695.1_assembly_NZ_JXRW01000004.1_44_CDS | -
N-succinyl-L-glutamate 5-semialdehyde:NAD+ oxidoreductase | H2O + NAD + N-Succinyl-L-glutamate 5-semialdehyde → NADH + 2 H+ + N-Succinyl-L-glutamate | cytosol | 1.2.1.-, 1.2.1.71 | GCF_001077695.1_assembly_NZ_JXRW01000050.1_25_CDS | -
N-succinyl-L-glutamate amidohydrolase | H2O + N-Succinyl-L-glutamate ⇌ L-Glutamate + Succinate | cytosol | 3.5.1.96 | GCF_001077695.1_assembly_NZ_JXRW01000061.1_12_CDS | -
ATP:L-glutamate 5-phosphotransferase | ATP + L-Glutamate → ADP + L-Glutamyl 5-phosphate | cytosol | 2.7.2.11 | GCF_001077695.1_assembly_NZ_JXRW01000026.1_11_CDS and GCF_001077695.1_assembly_NZ_JXRW01000007.1_107_CDS | -
L-glutamate-5-semialdehyde:NADP+ 5-oxidoreductase (phosphorylating) | H+ + L-Glutamyl 5-phosphate + NADPH → Phosphate + NADP + L-Glutamate5-semialdehyde | cytosol | 1.2.1.41 | - | -
L-glutamate 5-semialdehyde dehydratase (spontaneous) | L-Glutamate5-semialdehyde → H2O + H+ + 1-Pyrroline-5-carboxylate | cytosol | - | - | -
L-Ornithine:2-oxo-acid aminotransferase | L-Glutamate + L-Glutamate5-semialdehyde → 2-Oxoglutarate + Ornithine | cytosol | 2.6.1.13 | - | -
Carbamoyl-phosphate:L-ornithine carbamoyltransferase | Carbamoylphosphate + Ornithine → Phosphate + Citrulline + H+ | cytosol | 2.1.3.3 | - | -
N-acetyl-L-glutamate-5-semialdehyde:NADP+ 5-oxidoreductase (phosphrylating) | NADPH + H+ + n-acetylglutamyl-phosphate → NADP + Phosphate + 2-Acetamido-5-oxopentanoate | cytosol | 1.2.1.38 | GCF_001077695.1_assembly_NZ_JXRW01000034.1_40_CDS | -

Subsystem: Arginine and proline metabolism